A KEGG organism pathway
Organism: Citrobacter freundii CFNIH1 (Prokaryotes > Bacteria > Enterobacteria > Citrobacter)
Projected from a reference pathway through KEGG orthologs, so not all of it need apply to this organism.

[Reaction sequence 1 (genes listed for only part of it)]
1. trans-Cinnamate => cis-3-(3-Carboxyethenyl)-3,5-cyclohexadiene-1,2-diol. trans-Cinnamate + Oxygen + NADH + H+ <=> cis-3-(3-Carboxyethenyl)-3,5-cyclohexadiene-1,2-diol + NAD+ (R06783, EC 1.14.12.19). Catalysed by 3-phenylpropionate/trans-cinnamate dioxygenase ferredoxin reductase component: CFNIH1_24145; 3-phenylpropionate/trans-cinnamate dioxygenase subunit alpha: CFNIH1_24125; 3-phenylpropionate/trans-cinnamate dioxygenase subunit beta: CFNIH1_24130; 3-phenylpropionate/trans-cinnamate dioxygenase ferredoxin component: CFNIH1_24135.
2. cis-3-(3-Carboxyethenyl)-3,5-cyclohexadiene-1,2-diol => trans-2,3-Dihydroxycinnamate. cis-3-(3-Carboxyethenyl)-3,5-cyclohexadiene-1,2-diol + NAD+ <=> trans-2,3-Dihydroxycinnamate + NADH + H+ (R06785, EC 1.3.1.87). Catalysed by 2,3-dihydroxy-2,3-dihydrophenylpropionate dehydrogenase: CFNIH1_24140.
3. From the substrate of step 1: trans-Cinnamate => trans-3-Hydroxycinnamate. Reaction R06781. No gene is listed for this step.
4. trans-3-Hydroxycinnamate => trans-2,3-Dihydroxycinnamate. trans-3-Hydroxycinnamate + Oxygen + NADH + H+ <=> trans-2,3-Dihydroxycinnamate + H2O + NAD+ (R06787, EC 1.14.13.127). Catalysed by 3-(3-hydroxy-phenyl)propionate hydroxylase: mhpA (CFNIH1_11830).
5. trans-2,3-Dihydroxycinnamate => 2-Hydroxy-6-ketononatrienedioate. trans-2,3-Dihydroxycinnamate + Oxygen <=> 2-Hydroxy-6-ketononatrienedioate (R06788, EC 1.13.11.16). Catalysed by 2,3-dihydroxyphenylpropionate 1,2-dioxygenase: mhpB (CFNIH1_11835).
6. 2-Hydroxy-6-ketononatrienedioate => 2-Hydroxy-2,4-pentadienoate. 2-Hydroxy-6-ketononatrienedioate + H2O <=> 2-Hydroxy-2,4-pentadienoate + Fumarate (R06789, EC 3.7.1.14). Catalysed by 2-hydroxy-6-oxonona-2,4-dienedioate hydrolase: CFNIH1_11840.
7. 2-Hydroxy-2,4-pentadienoate => 4-Hydroxy-2-oxopentanoate. 2-Hydroxy-2,4-pentadienoate + H2O <=> 4-Hydroxy-2-oxopentanoate (R02601, EC 4.2.1.80). Catalysed by 2-keto-4-pentenoate hydratase: CFNIH1_11845.
8. 4-Hydroxy-2-oxopentanoate => Acetaldehyde. Acetaldehyde + Pyruvate <=> 4-Hydroxy-2-oxopentanoate (R00750, EC 4.1.3.39). Catalysed by 4-hydroxy 2-oxovalerate aldolase: CFNIH1_11855.
9. Acetaldehyde => Acetyl-CoA. Acetaldehyde + CoA + NAD+ <=> Acetyl-CoA + NADH + H+ (R00228, EC 1.2.1.10). Catalysed by acetaldehyde dehydrogenase / alcohol dehydrogenase: CFNIH1_19375; acetaldehyde dehydrogenase: CFNIH1_11850.

[Further reactions]
  2-Hydroxymuconate <=> gamma-Oxalocrotonate (R03966, EC 5.3.2.6). Catalysed by 4-oxalocrotonate tautomerase: CFNIH1_15565, CFNIH1_18015.
  2-Hydroxy-5-methyl-cis,cis-muconate <=> 2-Oxo-5-methyl-cis-muconate (R05389, EC 5.3.2.6). Catalysed by 4-oxalocrotonate tautomerase: CFNIH1_15565, CFNIH1_18015.
  Succinate + 2-Hydroxy-2,4-pentadienoate => 2-Hydroxy-6-oxonona-2,4-diene-1,9-dioate. 2-Hydroxy-2,4-pentadienoate + Succinate <=> 2-Hydroxy-6-oxonona-2,4-diene-1,9-dioate + H2O (R02603, EC 3.7.1.14). Catalysed by 2-hydroxy-6-oxonona-2,4-dienedioate hydrolase: CFNIH1_11840.
  2-Carboxy-2,5-dihydro-5-oxofuran-2-acetate => 2-Oxo-2,3-dihydrofuran-5-acetate. 2-Carboxy-2,5-dihydro-5-oxofuran-2-acetate <=> 2-Oxo-2,3-dihydrofuran-5-acetate + CO2 (R03470, EC 4.1.1.44). Catalysed by 4-carboxymuconolactone decarboxylase: CFNIH1_07335, CFNIH1_18510.
  Phenol => 4-Hydroxybenzoate. 4-Hydroxybenzoate <=> Phenol + CO2 (R01238, EC 4.1.1.61). Catalysed by vanillate/4-hydroxybenzoate decarboxylase subunit C: CFNIH1_00715; flavin prenyltransferase: CFNIH1_00720, CFNIH1_01415, CFNIH1_23105; vanillate/4-hydroxybenzoate decarboxylase subunit D: CFNIH1_00710.
  3-(3-Hydroxyphenyl)propanoic acid => 3-(2,3-Dihydroxyphenyl)propanoate. 3-(3-Hydroxyphenyl)propanoic acid + Oxygen + NADH + H+ <=> 3-(2,3-Dihydroxyphenyl)propanoate + H2O + NAD+ (R06786, EC 1.14.13.127). Catalysed by 3-(3-hydroxy-phenyl)propionate hydroxylase: mhpA.
  3-(2,3-Dihydroxyphenyl)propanoate => 2-Hydroxy-6-oxonona-2,4-diene-1,9-dioate. 3-(2,3-Dihydroxyphenyl)propanoate + Oxygen <=> 2-Hydroxy-6-oxonona-2,4-diene-1,9-dioate (R04376, EC 1.13.11.16). Catalysed by 2,3-dihydroxyphenylpropionate 1,2-dioxygenase: mhpB.
  Phenylpropanoate => cis-3-(Carboxy-ethyl)-3,5-cyclo-hexadiene-1,2-diol. Phenylpropanoate + Oxygen + NADH + H+ <=> cis-3-(Carboxy-ethyl)-3,5-cyclo-hexadiene-1,2-diol + NAD+ (R06782, EC 1.14.12.19). Catalysed by 3-phenylpropionate/trans-cinnamate dioxygenase ferredoxin reductase component: CFNIH1_24145; 3-phenylpropionate/trans-cinnamate dioxygenase subunit alpha: CFNIH1_24125; 3-phenylpropionate/trans-cinnamate dioxygenase subunit beta: CFNIH1_24130; 3-phenylpropionate/trans-cinnamate dioxygenase ferredoxin component: CFNIH1_24135.
  cis-3-(Carboxy-ethyl)-3,5-cyclo-hexadiene-1,2-diol => 3-(2,3-Dihydroxyphenyl)propanoate. cis-3-(Carboxy-ethyl)-3,5-cyclo-hexadiene-1,2-diol + NAD+ <=> 3-(2,3-Dihydroxyphenyl)propanoate + NADH + H+ (R06784, EC 1.3.1.87). Catalysed by 2,3-dihydroxy-2,3-dihydrophenylpropionate dehydrogenase: CFNIH1_24140.
  1-Hydroxymethylnaphthalene => 1-Naphthaldehyde. 1-Hydroxymethylnaphthalene + NAD+ <=> 1-Naphthaldehyde + NADH + H+ (R06917, EC 1.1.1.1). Catalysed by S-(hydroxymethyl)glutathione dehydrogenase / alcohol dehydrogenase: CFNIH1_18300; acetaldehyde dehydrogenase / alcohol dehydrogenase: CFNIH1_19375; alcohol dehydrogenase: CFNIH1_05570, CFNIH1_07070.
  (2-Naphthyl)methanol => 2-Naphthaldehyde. (2-Naphthyl)methanol + NAD+ <=> 2-Naphthaldehyde + NADH + H+ (R06927, EC 1.1.1.1). Catalysed by S-(hydroxymethyl)glutathione dehydrogenase / alcohol dehydrogenase: CFNIH1_18300; acetaldehyde dehydrogenase / alcohol dehydrogenase: CFNIH1_19375; alcohol dehydrogenase: CFNIH1_05570, CFNIH1_07070.

Name of this pathway: Degradation of aromatic compounds - Citrobacter freundii CFNIH1
KEGG pathway cfd01220
Class: Pathway map

[Modules complete in this genome]
  Trans-cinnamate degradation, trans-cinnamate => acetyl-CoA (M00545)
